# Phosphatidylethanolamine Biosynthesis PE(18:1(11Z)/22:4(7Z,10Z,13Z,16Z)) (SMP0015252, PW016124)

Organism: Homo sapiens
Category: Metabolite Pathway / Metabolic

## Summary
Phosphatidylethanolamines (PE) are a class of phospholipids that incorporate a phosphoric acid headgroup into a diacylglycerol backbone. They are the second most abundant phospholipid in eukaryotic cell membranes, and contrary to phosphatidylcholine, it is concentrated with phosphatidylserine in the cell membrane's inner leaflet. In Homo sapiens, there exist two phosphatidylethanolamine biosynthesis pathways. In the visualization, all enzymes that are dark green in colour are membrane-localized. The first pathway synthesizes phosphatidylethanolamine from ethanolamine via the Kennedy pathway. First, the cytosol-localized enzyme choline/ethanolamine kinase catalyzes the conversion of choline into phosphocholine. Second, choline-phosphate cytidylyltransferase, localized to the endoplasmic reticulum membrane, catalyzes the conversion of phosphocholine to CDP-choline. Last, choline/ethanolaminephosphotransferase catalyzes phosphatidylcholine biosynthesis from CDP-choline. It requires either magnesium or manganese ions as cofactors. Phosphatidylethanolamine is also synthesized from phosphatidylserine at the mitochondrial inner membrane by phosphatidylserine decarboxylase. Phosphatidylserine, itself, is synthesized using a base-exchange reaction with phosphatidylcholine. This reaction is catalyzed by phosphatidylserine synthase which is located in the endoplasmic reticulum membrane.

## Proteins
Phosphatidylserine synthase 1 (PTDSS1, P48651); Phosphatidylserine decarboxylase proenzyme (PISD, Q9UG56); Ethanolamine-phosphate cytidylyltransferase (PCYT2, Q99447); Choline/ethanolaminephosphotransferase 1 (CEPT1, Q9Y6K0); Choline kinase alpha (CHKA, P35790)

## Metabolites
Adenosine diphosphate; Adenosine triphosphate; CDP-Ethanolamine; Carbon dioxide; Choline; Cytidine monophosphate; Cytidine triphosphate; DG(18:1(11Z)/22:4(7Z,10Z,13Z,16Z)/0:0); Ethanolamine; Hydrogen Ion; L-Serine; O-Phosphoethanolamine; PC(18:1(11Z)/22:4(7Z,10Z,13Z,16Z)); PE(18:1(11Z)/22:4(7Z,10Z,13Z,16Z)); PS(18:1(11Z)/22:4(7Z,10Z,13Z,16Z)); Pyrophosphate

## Reactions and transport
1. Ethanolamine + Adenosine triphosphate => Adenosine diphosphate + Hydrogen Ion + O-Phosphoethanolamine; enzyme: Choline kinase alpha (CHKA); EC 2.7.1.82
2. Cytidine triphosphate + O-Phosphoethanolamine => CDP-Ethanolamine + Pyrophosphate; enzyme: Ethanolamine-phosphate cytidylyltransferase (PCYT2); EC 2.7.7.14
3. DG(18:1(11Z)/22:4(7Z,10Z,13Z,16Z)/0:0) + CDP-Ethanolamine => Cytidine monophosphate + PE(18:1(11Z)/22:4(7Z,10Z,13Z,16Z)); enzyme: Choline/ethanolaminephosphotransferase 1 (CEPT1)
4. PC(18:1(11Z)/22:4(7Z,10Z,13Z,16Z)) + L-Serine => Choline + PS(18:1(11Z)/22:4(7Z,10Z,13Z,16Z)); enzyme: Phosphatidylserine synthase 1 (PTDSS1); EC 2.7.8.-
5. PS(18:1(11Z)/22:4(7Z,10Z,13Z,16Z)) => PE(18:1(11Z)/22:4(7Z,10Z,13Z,16Z)) + Carbon dioxide; enzyme: Phosphatidylserine decarboxylase proenzyme (PISD)

## Linked pathways
Phosphatidylcholine Biosynthesis via PC(18:1(11Z)/22:4(7Z,10Z,13Z,16Z))

## References
PMID 22791820, PMID 10893425, PMID 19915674, PMID 1618328, PMID 16554811, PMID 15489334, PMID 9083101, PMID 14702039